Organism: Saccharomyces cerevisiae S288C
Source: YMDB

Reactions of these enzymes among the pathway's metabolites:
1. PA(14:0/14:1(11Z)) + Hydrogen Ion + Cytidine triphosphate => Pyrophosphate + CDP-DG(14:0/14:1(11Z)); enzyme: Phosphatidate cytidylyltransferase (CDS1), Phosphatidate cytidylyltransferase, mitochondrial (TAM41)
2. CDP-DG(14:0/14:1(11Z)) + Glycerol 3-phosphate => PGP(16:0/16:0) + Hydrogen Ion + Cytidine monophosphate; enzyme: CDP-diacylglycerol--glycerol-3-phosphate 3-phosphatidyltransferase (PGS1)
3. PGP(16:0/16:0) + water => phosphate + PG(16:0/16:0); enzyme: Phosphatidylglycerophosphatase GEP4, mitochondrial (GEP4)
4. PG(16:0/16:0) + CDP-DG(14:1(11Z)/26:0) => Cytidine monophosphate + Hydrogen Ion + CL(14:0/14:1(11Z)/14:1(11Z)/26:0); enzyme: Cardiolipin synthase (CRD1)
5. CL(14:0/14:1(11Z)/14:1(11Z)/26:0) => 1-MLCL(0:0/16:0/16:0/16:0); enzyme: Cld1p (N1P9W4)
6. 2-MLCL(16:0/16:0/16:0/0:0) => CL(14:0/14:1(11Z)/14:1(11Z)/26:0); enzyme: Taz1p (N1NWI7)

Proteins:
Probable 1-acyl-sn-glycerol-3-phosphate acyltransferase (SLC1, YDL052C, P33333); Glycerol-3-phosphate O-acyltransferase 1 (GPT1, YBL011W, P32784); Glycerol-3-phosphate O-acyltransferase 2 (GPT2, YKR067W, P36148); Lysophospholipid acyltransferase (ALE1, YOR175C, Q08548); CDP-diacylglycerol--glycerol-3-phosphate 3-phosphatidyltransferase (PGS1, YCL004W, P25578); Phosphatidate cytidylyltransferase (CDS1, YBR029C, P38221); Cardiolipin synthase (CRD1, YDL142C, Q07560); Lipase 5 (TGL5, YOR081C, Q12043); Lipase 4 (TGL4, YKR089C, P36165); Phosphatidylglycerophosphatase GEP4, mitochondrial (GEP4, YHR100C, P38812); Taz1p (N1NWI7); Cld1p (N1P9W4); Mitochondrial distribution and morphology protein 35 (MDM35, YKL053C-A, O60200); Mitochondrial distribution and morphology protein 10 (MDM10, YAL010C, P18409); Maintenance of mitochondrial morphology protein 1 (MMM1, YLL006W, P41800); Mitochondrial distribution and morphology protein 34 (MDM34, YGL219C, P53083); Phosphatidate cytidylyltransferase, mitochondrial (TAM41, YGR046W, P53230); Protein UPS1, mitochondrial (UPS1, YLR193C, Q05776); Lysophosphatidic acid:oleoyl-CoA acyltransferase 1 (LOA1, YPR139C, Q06508); Mitochondrial distribution and morphology protein 12 (MDM12, YOL009C, Q92328)

Metabolites:
Coenzyme A; Glycerol 3-phosphate; Pyrophosphate; LPA(16:0/0:0); Cytidine triphosphate; Palmityl-CoA; Dihydroxyacetone phosphate; Cytidine monophosphate; NADPH; NADP; hexadec-2-enoyl-CoA; palmitoyl-CoA; hydron; water; phosphate; PA(16:0/16:1(9Z)); CL(14:0/14:1(11Z)/14:1(11Z)/26:0); 1-MLCL(0:0/16:0/16:0/16:0); 2-MLCL(16:0/16:0/16:0/0:0); CDP-DG(14:0/14:1(11Z)); CDP-DG(14:1(11Z)/26:0); PA(14:0/14:1(11Z)); PGP(16:0/16:0); PG(16:0/16:0); Glycerone phosphate

Pathway: Cardiolipin Biosynthesis CL(14:0/14:1(11Z)/14:1(11Z)/26:0) (PW008282)